Cardiolipin Biosynthesis CL(10:0/18:0/22:0/22:1(9Z)) (PW005685)

Organism: Saccharomyces cerevisiae S288C
Source: YMDB

Reactions of these enzymes among the pathway's metabolites:
1. PA(10:0/18:0) + Hydrogen Ion + Cytidine triphosphate => Pyrophosphate + CDP-DG(10:0/18:0); enzyme: Phosphatidate cytidylyltransferase (CDS1), Phosphatidate cytidylyltransferase, mitochondrial (TAM41)
2. CDP-DG(10:0/18:0) + Glycerol 3-phosphate => PGP(16:0/16:0) + Hydrogen Ion + Cytidine monophosphate; enzyme: CDP-diacylglycerol--glycerol-3-phosphate 3-phosphatidyltransferase (PGS1)
3. PGP(16:0/16:0) + water => phosphate + PG(16:0/16:0); enzyme: Phosphatidylglycerophosphatase GEP4, mitochondrial (GEP4)
4. PG(16:0/16:0) + CDP-DG(22:0/22:1(9Z)) => Cytidine monophosphate + Hydrogen Ion + CL(10:0/18:0/22:0/22:1(9Z)); enzyme: Cardiolipin synthase (CRD1)
5. CL(10:0/18:0/22:0/22:1(9Z)) => 1-MLCL(0:0/10:0/18:0/22:0); enzyme: Cld1p (N1P9W4)
6. 2-MLCL(10:0/18:0/22:0/0:0) => CL(10:0/18:0/22:0/22:1(9Z)); enzyme: Taz1p (N1NWI7)

Proteins:
Probable 1-acyl-sn-glycerol-3-phosphate acyltransferase (SLC1, YDL052C, P33333); Glycerol-3-phosphate O-acyltransferase 1 (GPT1, YBL011W, P32784); Glycerol-3-phosphate O-acyltransferase 2 (GPT2, YKR067W, P36148); Lysophospholipid acyltransferase (ALE1, YOR175C, Q08548); CDP-diacylglycerol--glycerol-3-phosphate 3-phosphatidyltransferase (PGS1, YCL004W, P25578); Phosphatidate cytidylyltransferase (CDS1, YBR029C, P38221); Cardiolipin synthase (CRD1, YDL142C, Q07560); Lipase 5 (TGL5, YOR081C, Q12043); Lipase 4 (TGL4, YKR089C, P36165); Phosphatidylglycerophosphatase GEP4, mitochondrial (GEP4, YHR100C, P38812); Taz1p (N1NWI7); Cld1p (N1P9W4); Mitochondrial distribution and morphology protein 35 (MDM35, YKL053C-A, O60200); Mitochondrial distribution and morphology protein 10 (MDM10, YAL010C, P18409); Maintenance of mitochondrial morphology protein 1 (MMM1, YLL006W, P41800); Mitochondrial distribution and morphology protein 34 (MDM34, YGL219C, P53083); Phosphatidate cytidylyltransferase, mitochondrial (TAM41, YGR046W, P53230); Protein UPS1, mitochondrial (UPS1, YLR193C, Q05776); Lysophosphatidic acid:oleoyl-CoA acyltransferase 1 (LOA1, YPR139C, Q06508); Mitochondrial distribution and morphology protein 12 (MDM12, YOL009C, Q92328)

Metabolites:
Coenzyme A; Glycerol 3-phosphate; Pyrophosphate; LPA(16:0/0:0); Cytidine triphosphate; Palmityl-CoA; Dihydroxyacetone phosphate; Cytidine monophosphate; NADPH; NADP; hexadec-2-enoyl-CoA; palmitoyl-CoA; hydron; water; phosphate; PA(16:0/16:1(9Z)); CL(10:0/18:0/22:0/22:1(9Z)); 1-MLCL(0:0/10:0/18:0/22:0); 2-MLCL(10:0/18:0/22:0/0:0); CDP-DG(10:0/18:0); CDP-DG(22:0/22:1(9Z)); PA(10:0/18:0); PGP(16:0/16:0); PG(16:0/16:0); Glycerone phosphate